One subsystem of EMBL GEMs Kocuria palustris MU14 1, a genome-scale metabolic model of Kocuria palustris MU14 1: 25 reactions and 26 genes.
The model file names no subsystems; reactions are grouped by the subsystem or pathway that their identifiers have in BiGG, VMH, KEGG or MetaCyc, so a group may be only a fragment of its pathway.

1. Acetylornithine transaminase, EC 2.6.1.11
   N2-Acetyl-L-ornithine + 2-Oxoglutarate <-> N-Acetyl-L-glutamate 5-semialdehyde + L-Glutamate  (cytosol)
   Genes: WP_053447589.1 or WP_082331106.1

2. N-acetyl-g-glutamyl-phosphate reductase, EC 1.2.1.38
   N-Acetyl-L-glutamate 5-semialdehyde + NADP+ + Phosphate <-> N-Acetyl-L-glutamyl 5-phosphate + H+ + NADPH  (cytosol)
   Genes: WP_053447591.1

3. N-acetylglutamate synthase, EC 2.3.1.1
   Acetyl-CoA + L-Glutamate -> N-Acetyl-L-glutamate + CoA + H+  (cytosol)
   Genes: JOE55_RS09020 [WP_053446829_1] or WP_082330961.1

4. Acetylglutamate kinase, EC 2.7.2.8
   N-Acetyl-L-glutamate + ATP -> N-Acetyl-L-glutamyl 5-phosphate + ADP  (cytosol)
   Genes: WP_053447590.1

5. Glutamate 5-kinase, EC 2.7.2.11
   ATP + L-Glutamate -> ADP + L-Glutamate 5-phosphate  (cytosol)
   Genes: WP_053447267.1

6. Glutamate-5-semialdehyde dehydrogenase, EC 1.2.1.41
   L-Glutamate 5-phosphate + H+ + NADPH -> L-Glutamate 5-semialdehyde + NADP+ + Phosphate  (cytosol)
   Genes: WP_053448228.1

7. L-glutamate 5-semialdehyde dehydratase (spontaneous)
   L-Glutamate 5-semialdehyde -> 1-Pyrroline-5-carboxylate + H+ + H2O  (cytosol)
   Genes: none (spontaneous)

8. 1-pyrroline-5-carboxylate dehydrogenase, EC 1.5.1.12
   1-Pyrroline-5-carboxylate + 2 H2O + NAD+ -> L-Glutamate + H+ + NADH  (cytosol)
   Genes: WP_053448342.1

9. Pyrroline-5-carboxylate reductase, EC 1.5.1.2
   1-Pyrroline-5-carboxylate + 2 H+ + NADPH -> NADP+ + L-Proline  (cytosol)
   Genes: WP_053447872.1

10. Proline dehydrogenase, EC 1.5.99.8
   FAD + L-Proline -> 1-Pyrroline-5-carboxylate + FADH2 + H+  (cytosol)
   Genes: WP_053448342.1

11. Glutamate 5 semialdehyde dehydrogenase, EC 1.2.1.41
   L-Glutamate 5-phosphate + H+ + NADH -> L-Glutamate 5-semialdehyde + NAD+ + Phosphate  (cytosol)
   Genes: WP_053448228.1

12. Carbamoyl-phosphate synthase (glutamine-hydrolysing), EC 6.3.5.5
   2 ATP + L-Glutamine + H2O + Bicarbonate -> 2 ADP + Carbamoyl phosphate + L-Glutamate + 2 H+ + Phosphate  (cytosol)
   Genes: WP_053447327.1

13. Ornithine carbamoyltransferase, EC 2.1.3.3
   Carbamoyl phosphate + Ornithine <-> L-Citrulline + H+ + Phosphate  (cytosol)
   Genes: WP_006214538.1

14. Argininosuccinate synthase, EC 6.3.4.5
   L-Aspartate + ATP + L-Citrulline -> AMP + N(omega)-(L-Arginino)succinate + H+ + Diphosphate  (cytosol)
   Genes: WP_006214542.1

15. Argininosuccinate lyase, EC 4.3.2.1
   N(omega)-(L-Arginino)succinate <-> L-Arginine + Fumarate  (cytosol)
   Genes: WP_006214543.1

16. L Arginine pyruvate transaminase, EC 2.6.1.84
   L-Arginine + Pyruvate <-> L-Alanine + 2-Oxoarginine  (cytosol)
   Genes: WP_053446670.1

17. Oxoarginine decarboxylase, EC 4.1.1.75
   H+ + 2-Oxoarginine -> CO2 + 4-Guanidinobutanal  (cytosol)

18. 4 Guanidinobutanoate, EC 1.2.1.54
   H2O + NAD+ + 4-Guanidinobutanal -> 2 H+ + NADH + 4 Guanidinobutanoate  (cytosol)
   Genes: WP_024290390.1

19. 4-Guanidinobutanoate amidinohydrolase, EC 3.5.3.7
   H2O + 4 Guanidinobutanoate -> 4-Aminobutanoate + Urea  (cytosol)
   Genes: WP_006215261.1

20. 4-aminobutyrate transaminase, EC 2.6.1.19
   4-Aminobutanoate + 2-Oxoglutarate -> L-Glutamate + Succinic semialdehyde  (cytosol)
   Genes: WP_053446715.1 or WP_053447128.1 or WP_082331106.1

21. Succinate-semialdehyde dehydrogenase (NAD), EC 1.2.1.24
   H2O + NAD+ + Succinic semialdehyde -> 2 H+ + NADH + Succinate  (cytosol)
   Genes: WP_053446717.1 or WP_053446808.1

22. Succinate-semialdehyde dehydrogenase (NADP), EC 1.2.1.79
   H2O + NADP+ + Succinic semialdehyde -> 2 H+ + NADPH + Succinate  (cytosol)
   Genes: WP_053446717.1 or WP_053446806.1 or WP_053446808.1

23. Ornithine cyclodeaminase, EC 4.3.1.12
   Ornithine -> Ammonium + L-Proline  (cytosol)
   Genes: WP_053446874.1 or WP_053447545.1

24. Putrescine Transaminase, EC 2.6.1.82
   2-Oxoglutarate + Putrescine -> 4-Aminobutanal + L-Glutamate  (cytosol)
   Genes: WP_053446715.1

25. Aminobutyraldehyde dehydrogenase, EC 1.2.1.3
   4-Aminobutanal + H2O + NAD+ -> 4-Aminobutanoate + 2 H+ + NADH  (cytosol)
   Genes: WP_053448238.1 or WP_082330918.1

Subsystem: Arginine and proline metabolism